Phenylpropanoid biosynthesis in Salmonella enterica subsp enterica serovar Agona str 12 A 06
Subsystem of AGORA2 Salmonella enterica subsp enterica serovar Agona str 12 A 06, a genome-scale metabolic model of Salmonella enterica subsp enterica serovar Agona str 12 A 06, version 2.01. It holds 4 reactions and 2 genes.

1. Coniferyl aldehyde:NADP oxidoreductase
   Coniferaldehyde + Water + Nicotinamide adenine dinucleotide phosphate <=> Ferulate + 2 proton + Nicotinamide adenine dinucleotide phosphate - reduced  (cytosol)
   Genes: SA12_RS11570 or WP_000173208.1

2. Coniferyl aldehyde:NAD oxidoreductase
   Coniferaldehyde + Water + Nicotinamide adenine dinucleotide <=> Ferulate + 2 proton + Nicotinamide adenine dinucleotide - reduced  (cytosol)
   Genes: SA12_RS11570 or WP_000173208.1

3. sinapoyl aldehyde:NADP oxidoreductase
   Water + Nicotinamide adenine dinucleotide phosphate + Sinapaldehyde <=> 2 proton + Nicotinamide adenine dinucleotide phosphate - reduced + Sinapate  (cytosol)
   Genes: SA12_RS11570 or WP_000173208.1

4. sinapoyl aldehyde:NAD oxidoreductase
   Water + Nicotinamide adenine dinucleotide + Sinapaldehyde <=> 2 proton + Nicotinamide adenine dinucleotide - reduced + Sinapate  (cytosol)
   Genes: WP_000173208.1 or SA12_RS11570